GCA_014931415.1 (dienerlab/2026_strain_course): UMP biosynthesis II
Organism: an organism or community that the file does not name
4 reactions and 3 genes.

1. (S)-dihydroorotate:quinone oxidoreductase (rxn08335_c0), EC 1.3.5.2
   S-Dihydroorotate + Ubiquinone-8 -> Orotate + Ubiquinol-8  (cytosol)
   Genes: CP063121_1_1430

2. Orotidine-5'-phosphate:diphosphate phospho-alpha-D-ribosyl-transferase (rxn01362_c0), EC 2.4.2.10
   PRPP + Orotate -> PPi + H+ + Orotidylic acid  (cytosol)
   Genes: CP063121_1_812

3. orotidine-5'-phosphate carboxy-lyase (UMP-forming) (rxn00710_c0), EC 4.1.1.23
   H+ + Orotidylic acid -> CO2 + UMP  (cytosol)
   Genes: CP063121_1_1575

4. 5-fluorouridine monophosphate:diphosphate phospho-alpha-D-ribosyl-transferase (rxn11759_c0), EC 2.4.2.10
   PRPP + 5-FU -> PPi + 5-Fluorouridine monophosphate  (cytosol)
   Genes: CP063121_1_812

Genes: CP063121_1_1575, CP063121_1_812, CP063121_1_1430